One subsystem of Pseudomonas putida KT2440 merged with RP_model_1_4 (brsynth/rptools), a genome-scale metabolic model of Pseudomonas putida KT2440: 5 reactions and 8 genes.

1. RA273BC1A, EC 4.2.1.10
   H2O + 3-dehydroshikimate <-> 3-dehydroquinate  (cytoplasm)
   Genes: AROQ1_PSEPK or AROQ2_PSEPK or Q88IJ6_PSEPK

2. RC9D3A194, EC 1.1.1.25, 1.1.1.282
   H(+) + NADPH + 3-dehydroshikimate <-> NADP(+) + shikimate  (cytoplasm)
   Genes: Q88IJ7_PSEPK or Q88RQ5_PSEPK

3. R4346518, EC 2.7.1.71
   ATP + shikimate -> H(+) + 3-phosphoshikimate + ADP  (cytoplasm)
   Genes: AROK_PSEPK

4. R5F01904, EC 2.5.1.19
   3-phosphoshikimate + phosphoenolpyruvate <-> 5-O-(1-carboxyvinyl)-3-phosphoshikimate + phosphate  (cytoplasm)
   Genes: Q88M05_PSEPK

5. RAB311DE2, EC 4.2.3.5
   5-O-(1-carboxyvinyl)-3-phosphoshikimate -> chorismate + phosphate  (cytoplasm)
   Genes: AROC_PSEPK

Genes: AROK_PSEPK, Q88M05_PSEPK, AROQ1_PSEPK, AROQ2_PSEPK, Q88IJ6_PSEPK, AROC_PSEPK, Q88IJ7_PSEPK, Q88RQ5_PSEPK

Subsystem: metacyc:chorismate biosynthesis from 3-dehydroquinate